Pathway: Metabolic pathways - Methylobacterium organophilum (part 7 of 8)
KEGG pathway mog01100
Organism: Methylobacterium organophilum (Prokaryotes > Bacteria > Alphaproteobacteria > Methylobacterium)
Projected from a reference pathway through KEGG orthologs, so not all of it need apply to this organism.

Further reactions:
  CMP <=> Cytidine. CMP + H2O <=> Cytidine + Orthophosphate (R00511, EC 3.1.3.5). Catalysed by 5'-nucleotidase: MMB17_24020; 5'/3'-nucleotidase: surE.
  Cytidine <=> Uridine. Cytidine + H2O <=> Uridine + Ammonia (R01878, EC 3.5.4.5). Catalysed by cytidine deaminase: MMB17_16940.
  Uracil <=> Cytosine. Cytosine + H2O <=> Uracil + Ammonia (R00974, EC 3.5.4.1). Catalysed by cytosine/creatinine deaminase: MMB17_02180, MMB17_20675.
  CDP <=> CMP. ATP + CMP <=> ADP + CDP (R00512, EC 2.7.4.25). Catalysed by CMP/dCMP kinase: cmk (MMB17_00805).
  dCTP <=> dUTP. dCTP + H2O <=> dUTP + Ammonia (R02325, EC 3.5.4.13). Catalysed by dCTP deaminase: MMB17_23725.
  dUDP <=> dUMP. ATP + dUMP <=> ADP + dUDP (R02098, EC 2.7.4.9). Catalysed by dTMP kinase: tmk.
  L-Lysine <=> (3S)-3,6-Diaminohexanoate (R00461, EC 5.4.3.2). Catalysed by lysine 2,3-aminomutase: MMB17_13560.
  D-Lysine <=> 6-Amino-2-oxohexanoate. D-Lysine + 2-Oxo acid <=> 6-Amino-2-oxohexanoate + D-Amino acid (R02851, EC 2.6.1.21). Catalysed by D-alanine transaminase: MMB17_01045.
  D-Serine <=> Pyruvate. D-Serine <=> Pyruvate + Ammonia (R00221, EC 4.3.1.18). Catalysed by D-serine dehydratase: MMB17_00860.
  L-Serine <=> Dehydroalanine. L-Serine <=> Dehydroalanine + H2O (R00590, EC 4.3.1.17). Catalysed by L-serine dehydratase: MMB17_21355.
  L-Serine <=> 5,10-Methylenetetrahydromethanopterin. L-Serine + 5,6,7,8-Tetrahydromethanopterin <=> 5,10-Methylenetetrahydromethanopterin + Glycine + H2O (R09099, EC 2.1.2.1). Catalysed by glycine hydroxymethyltransferase: MMB17_21350.
  N-Acetyl-D-glucosamine <=> N-Acetyl-alpha-D-glucosamine 1-phosphate. N-Acetyl-D-glucosamine + ATP <=> N-Acetyl-alpha-D-glucosamine 1-phosphate + ADP (R08968, EC 2.7.1.162, 2.7.1.-). Catalysed by N-acetylmuramate 1-kinase: tsaE.
  Chitobiose <=> N-Acetyl-D-glucosamine. Chitobiose + H2O <=> 2 N-Acetyl-D-glucosamine (R00022, EC 3.2.1.52). Catalysed by beta-N-acetylhexosaminidase: nagZ (MMB17_18355).
  Uroporphyrinogen I <=> Coproporphyrinogen I. Uroporphyrinogen I <=> Coproporphyrinogen I + 4 CO2 (R04972, EC 4.1.1.37). Catalysed by uroporphyrinogen decarboxylase: hemE.
  Protoporphyrin <=> Magnesium protoporphyrin. ATP + Protoporphyrin + Magnesium cation + H2O <=> ADP + Orthophosphate + Magnesium protoporphyrin + 2 H+ (R03877, EC 6.6.1.1). Catalysed by magnesium chelatase subunit H: MMB17_13865; magnesium chelatase subunit D: MMB17_13925; magnesium chelatase subunit I: bchI (MMB17_13920).
  Magnesium protoporphyrin <=> Magnesium protoporphyrin monomethyl ester. S-Adenosyl-L-methionine + Magnesium protoporphyrin <=> S-Adenosyl-L-homocysteine + Magnesium protoporphyrin monomethyl ester (R04237, EC 2.1.1.11). Catalysed by magnesium-protoporphyrin O-methyltransferase: bchM (MMB17_13875).
  Links NADPH + Magnesium protoporphyrin monomethyl ester and NADP+ + Divinylprotochlorophyllide. Magnesium protoporphyrin monomethyl ester + 3 NADPH + 3 H+ + 3 Oxygen <=> Divinylprotochlorophyllide + 3 NADP+ + 5 H2O (R10068, EC 1.14.13.81). Catalysed by magnesium-protoporphyrin IX monomethyl ester (oxidative) cyclase: acsF (MMB17_13905).
  Chlorophyllide <=> Chlorophyll a. Chlorophyllide + Phytyl diphosphate <=> Chlorophyll a + Diphosphate (R06284, EC 2.5.1.62). Catalysed by chlorophyll/bacteriochlorophyll a synthase: chlG (MMB17_13835).
  Protochlorophyllide <=> Chlorophyllide. Chlorophyllide + Oxidized ferredoxin + 2 ADP + 2 Orthophosphate <=> Protochlorophyllide + Reduced ferredoxin + 2 ATP + 2 H2O (R06282, EC 1.3.7.7). Catalysed by light-independent protochlorophyllide reductase subunit L: bchL (MMB17_13870); light-independent protochlorophyllide reductase subunit N: MMB17_13855; light-independent protochlorophyllide reductase subunit B: MMB17_13860.
  Heme <=> Heme O. Heme + H2O + trans,trans-Farnesyl diphosphate <=> Heme O + Diphosphate (R07411, EC 2.5.1.141). Catalysed by heme o synthase: MMB17_03820.
  Heme O <=> Heme A. Heme O + H2O + 2 Acceptor <=> Heme A + 2 Reduced acceptor (R07412, EC 1.17.99.9). Catalysed by heme a synthase: MMB17_17830.
  Hydroxyproline <=> L-1-Pyrroline-3-hydroxy-5-carboxylate. Hydroxyproline + NAD+ <=> L-1-Pyrroline-3-hydroxy-5-carboxylate + NADH + H+ (R03291, EC 1.5.1.2). Catalysed by pyrroline-5-carboxylate reductase: proC.
  Hydroxyproline <=> L-1-Pyrroline-3-hydroxy-5-carboxylate. Hydroxyproline + NADP+ <=> L-1-Pyrroline-3-hydroxy-5-carboxylate + NADPH + H+ (R03293, EC 1.5.1.2). Catalysed by pyrroline-5-carboxylate reductase: proC.
  alpha-D-Ribose 1-phosphate <=> D-Ribose 5-phosphate (R01057, EC 5.4.2.2, 5.4.2.7). Catalysed by phosphoglucomutase: MMB17_12195; phosphopentomutase: MMB17_17780; phosphomannomutase / phosphoglucomutase: MMB17_06840.
  UMP <=> UTP. UTP + H2O <=> UMP + Diphosphate (R00662, EC 3.6.1.9, 3.6.1.-). Catalysed by nucleoside triphosphate diphosphatase: mazG; nucleoside triphosphate pyrophosphatase: MMB17_04130, MMB17_23995.
  UMP <=> Uridine. UMP + H2O <=> Uridine + Orthophosphate (R00963, EC 3.1.3.5). Catalysed by 5'-nucleotidase: MMB17_24020; 5'/3'-nucleotidase: surE.
  UMP <=> Uracil. UMP + Diphosphate <=> Uracil + 5-Phospho-alpha-D-ribose 1-diphosphate (R00966, EC 2.4.2.9). Catalysed by uracil phosphoribosyltransferase: upp (MMB17_01695).
  Riboflavin <=> FMN. FMN + H2O <=> Riboflavin + Orthophosphate (R00548, EC 3.1.3.2). Catalysed by acid phosphatase (class A): MMB17_06750.
  Thiamin diphosphate <=> Thiamin triphosphate. Thiamin diphosphate + ADP <=> Thiamin triphosphate + AMP (R11319, EC 2.7.4.3). Catalysed by adenylate kinase: MMB17_16255.
  Inositol 1-phosphate <=> myo-Inositol. Inositol 1-phosphate + H2O <=> myo-Inositol + Orthophosphate (R01185, EC 3.1.3.25). Catalysed by myo-inositol-1(or 4)-monophosphatase: MMB17_00475, MMB17_12405.
  Menaquinone <=> Menaquinol. Menaquinone + H+ + NADH <=> Menaquinol + NAD+ (R02964, EC 1.6.5.2). Catalysed by NAD(P)H dehydrogenase (quinone): wrbA (MMB17_15300); NAD(P)H dehydrogenase (quinone): MMB17_06120.
  2-Polyprenyl-6-methoxyphenol <=> 2-Polyprenyl-6-methoxy-1,4-benzoquinone. 2-Polyprenyl-6-methoxyphenol + Oxygen <=> 2-Polyprenyl-6-methoxy-1,4-benzoquinone + H2O (R08773, EC 1.14.13.-). Catalysed by 2-octaprenyl-6-methoxyphenol hydroxylase: MMB17_19720, MMB17_23150.
  2-Polyprenyl-6-methoxy-1,4-benzoquinone <=> 2-Polyprenyl-3-methyl-6-methoxy-1,4-benzoquinone. 2-Polyprenyl-6-methoxy-1,4-benzoquinone + S-Adenosyl-L-methionine <=> 2-Polyprenyl-3-methyl-6-methoxy-1,4-benzoquinone + S-Adenosyl-L-homocysteine (R08774). Catalysed by demethylmenaquinone methyltransferase / 2-methoxy-6-polyprenyl-1,4-benzoquinol methylase: ubiE.
  Links Ubiquinol and Ubiquinone. 2 Ubiquinol + Oxygen + 4 H+ <=> 2 Ubiquinone + 2 H2O + 4 H+ (R11325, EC 7.1.1.7). Catalysed by cytochrome bd ubiquinol oxidase subunit I: MMB17_05325, MMB17_15665; cytochrome bd ubiquinol oxidase subunit II: cydB (MMB17_01525), cydB (MMB17_15660).
  Links Ubiquinol and Ubiquinone. 2 Ubiquinol + Oxygen + 8 H+ <=> 2 Ubiquinone + 2 H2O + 8 H+ (R11335, EC 7.1.1.3). Catalysed by cytochrome o ubiquinol oxidase subunit II: cyoA (MMB17_22400); cytochrome o ubiquinol oxidase subunit I: cyoB (MMB17_22395).
  meso-2,6-Diaminoheptanedioate <=> UDP-N-acetylmuramoyl-L-alanyl-gamma-D-glutamyl-meso-2,6-diaminopimelate. ATP + UDP-N-acetylmuramoyl-L-alanyl-D-glutamate + meso-2,6-Diaminoheptanedioate <=> ADP + Orthophosphate + UDP-N-acetylmuramoyl-L-alanyl-gamma-D-glutamyl-meso-2,6-diaminopimelate (R02788, EC 6.3.2.13). Catalysed by UDP-N-acetylmuramoyl-L-alanyl-D-glutamate--2,6-diaminopimelate ligase: MMB17_10955.
  UDP-N-acetylmuramoyl-L-alanyl-gamma-D-glutamyl-meso-2,6-diaminopimelate <=> UDP-N-acetylmuramoyl-L-alanyl-D-glutamyl-6-carboxy-L-lysyl-D-alanyl-D-alanine. ATP + UDP-N-acetylmuramoyl-L-alanyl-gamma-D-glutamyl-meso-2,6-diaminopimelate + D-Alanyl-D-alanine <=> ADP + Orthophosphate + UDP-N-acetylmuramoyl-L-alanyl-D-glutamyl-6-carboxy-L-lysyl-D-alanyl-D-alanine (R04617, EC 6.3.2.10). Catalysed by UDP-N-acetylmuramoyl-tripeptide--D-alanyl-D-alanine ligase: MMB17_10960.
  UDP-N-acetylmuramoyl-L-alanyl-D-glutamyl-6-carboxy-L-lysyl-D-alanyl-D-alanine <=> Undecaprenyl-diphospho-N-acetylmuramoyl-L-alanyl-D-glutamyl-meso-2,6-diaminopimeloyl-D-alanyl-D-alanine. UDP-N-acetylmuramoyl-L-alanyl-D-glutamyl-6-carboxy-L-lysyl-D-alanyl-D-alanine + di-trans,poly-cis-Undecaprenyl phosphate <=> UMP + Undecaprenyl-diphospho-N-acetylmuramoyl-L-alanyl-D-glutamyl-meso-2,6-diaminopimeloyl-D-alanyl-D-alanine (R05630, EC 2.7.8.13). Catalysed by phospho-N-acetylmuramoyl-pentapeptide-transferase: mraY (MMB17_10965).
  Undecaprenyl-diphospho-N-acetylmuramoyl-L-alanyl-D-glutamyl-meso-2,6-diaminopimeloyl-D-alanyl-D-alanine <=> Undecaprenyl-diphospho-N-acetylmuramoyl-(N-acetylglucosamine)-L-alanyl-D-glutamyl-meso-2,6-diaminopimeloyl-D-alanyl-D-alanine. Undecaprenyl-diphospho-N-acetylmuramoyl-L-alanyl-D-glutamyl-meso-2,6-diaminopimeloyl-D-alanyl-D-alanine + UDP-N-acetyl-alpha-D-glucosamine <=> Undecaprenyl-diphospho-N-acetylmuramoyl-(N-acetylglucosamine)-L-alanyl-D-glutamyl-meso-2,6-diaminopimeloyl-D-alanyl-D-alanine + UDP (R05032, EC 2.4.1.227). Catalysed by UDP-N-acetylglucosamine--N-acetylmuramyl-(pentapeptide) pyrophosphoryl-undecaprenol N-acetylglucosamine transferase: murG (MMB17_10995).
  UDP-glucose <=> D-Glucose 1-phosphate. UDP-glucose + H2O <=> UMP + D-Glucose 1-phosphate (R00287, EC 3.6.1.9). Catalysed by nucleoside triphosphate diphosphatase: mazG.
  Sucrose <=> D-Glucose + D-Fructose. Sucrose + H2O <=> D-Fructose + D-Glucose (R00801, EC 3.2.1.20). Catalysed by alpha-glucosidase: MMB17_15845.
  UDP-glucose <=> alpha,alpha'-Trehalose 6-phosphate. UDP-glucose + alpha-D-Glucose 6-phosphate <=> UDP + alpha,alpha'-Trehalose 6-phosphate (R02737, EC 2.4.1.15). Catalysed by trehalose 6-phosphate synthase: otsA (MMB17_01720).
  alpha,alpha'-Trehalose 6-phosphate <=> alpha,alpha-Trehalose. alpha,alpha'-Trehalose 6-phosphate + H2O <=> alpha,alpha-Trehalose + Orthophosphate (R02778, EC 3.1.3.12). Catalysed by trehalose 6-phosphate phosphatase: otsB (MMB17_17875).
  Cellobiose <=> D-Glucose. Cellobiose + H2O <=> 2 D-Glucose (R00306, EC 3.2.1.21). Catalysed by beta-glucosidase: MMB17_02425.
  Cellodextrin <=> Cellobiose. Cellodextrin + (n-2) H2O <=> (n-2) D-Glucose + Cellobiose (R02887, EC 3.2.1.21). Catalysed by beta-glucosidase: MMB17_02425.
  beta-D-Glucoside <=> D-Glucose. beta-D-Glucoside + H2O <=> D-Glucose + ROH (R03527, EC 3.2.1.21). Catalysed by beta-glucosidase: MMB17_02425.
  O-Succinyl-L-homoserine <=> 2-Oxobutanoate. O-Succinyl-L-homoserine + H2O <=> 2-Oxobutanoate + Succinate + Ammonia (R00999, EC 2.5.1.48). Catalysed by cystathionine gamma-synthase: MMB17_05490.
  O-Succinyl-L-homoserine <=> L-Homocysteine. O-Succinyl-L-homoserine + Hydrogen sulfide <=> L-Homocysteine + Succinate (R01288, EC 2.5.1.48). Catalysed by cystathionine gamma-synthase: MMB17_05490.
  (Indol-3-yl)acetamide <=> Indole-3-acetate. (Indol-3-yl)acetamide + H2O <=> Indole-3-acetate + Ammonia (R03096, EC 3.5.1.4). Catalysed by amidase: MMB17_02200, MMB17_17485.
  3-Indoleacetonitrile <=> Indole-3-acetate. 3-Indoleacetonitrile + 2 H2O <=> Indole-3-acetate + Ammonia (R03093, EC 3.5.5.1). Catalysed by nitrilase: MMB17_19020.
  3-Hydroxyanthranilate <=> Cinnavalininate. 2 3-Hydroxyanthranilate + 4 Oxygen <=> Cinnavalininate + 2 Superoxide + 2 Hydrogen peroxide + 2 H+ (R02670, EC 1.11.1.6). Catalysed by catalase: MMB17_01325, MMB17_01370, MMB17_10650.
  Nicotinate D-ribonucleotide <=> Nicotinate. Nicotinate D-ribonucleotide + Diphosphate + ADP + Orthophosphate <=> Nicotinate + 5-Phospho-alpha-D-ribose 1-diphosphate + ATP + H2O + H+ (R01724, EC 6.3.4.21). Catalysed by nicotinate phosphoribosyltransferase: MMB17_15175.
  Nicotinate D-ribonucleotide <=> Deamino-NAD+. Deamino-NAD+ + H2O <=> AMP + Nicotinate D-ribonucleotide (R03004, EC 3.6.1.22, 3.6.1.9). Catalysed by NAD+ diphosphatase: nudC (MMB17_13965); nucleoside triphosphate diphosphatase: mazG.
  Nicotinate D-ribonucleotide <=> Nicotinate D-ribonucleoside. Nicotinate D-ribonucleotide + H2O <=> Nicotinate D-ribonucleoside + Orthophosphate (R03346, EC 3.1.3.5). Catalysed by 5'-nucleotidase: MMB17_24020; 5'/3'-nucleotidase: surE.
  Nicotinate D-ribonucleoside <=> Nicotinate. Nicotinate D-ribonucleoside + Orthophosphate <=> Nicotinate + alpha-D-Ribose 1-phosphate + H+ (R02295, EC 2.4.2.1). Catalysed by purine-nucleoside phosphorylase: MMB17_16935.
  NAD+ <=> NADP+. ATP + NAD+ <=> ADP + NADP+ (R00104, EC 2.7.1.23). Catalysed by NAD+ kinase: MMB17_21895.
  NAD+ <=> Nicotinamide. NAD+ + Histone N6-acetyl-L-lysine + H2O <=> Nicotinamide + Histone-L-lysine + O-Acetyl-ADP-ribose + H+ (R10633, EC 2.3.1.286). Catalysed by NAD-dependent protein deacetylase/lipoamidase: MMB17_04460.
  NAD+ <=> Nicotinamide. NAD+ + Protein N6-acetyl-L-lysine + H2O <=> Nicotinamide + Protein lysine + O-Acetyl-ADP-ribose + H+ (R10634, EC 2.3.1.286). Catalysed by NAD-dependent protein deacetylase/lipoamidase: MMB17_04460.
  NAD+ <=> NADP+. NADPH + NAD+ + H+ <=> NADP+ + NADH + H+ (R13176, EC 7.1.1.1). Catalysed by proton-translocating NAD(P)+ transhydrogenase subunit alpha: MMB17_00660, MMB17_00665; proton-translocating NAD(P)+ transhydrogenase subunit beta: MMB17_00670.
  dGDP <=> dGTP. dGTP + Pyruvate <=> dGDP + Phosphoenolpyruvate (R01858, EC 2.7.1.40). Catalysed by pyruvate kinase: pyk.
  dGDP <=> dGMP. ATP + dGMP <=> ADP + dGDP (R02090, EC 2.7.4.8). Catalysed by guanylate kinase: gmk.
  dCDP <=> dCMP. ATP + dCMP <=> ADP + dCDP (R01665, EC 2.7.4.25). Catalysed by CMP/dCMP kinase: cmk.
  L-Alanine <=> D-Alanine (R00401, EC 5.1.1.1). Catalysed by alanine racemase: alr (MMB17_10430), alr (MMB17_11550).
  2,3-Dihydroxytoluene <=> 2-Hydroxy-6-keto-2,4-heptadienoate. 2,3-Dihydroxytoluene + Oxygen <=> 2-Hydroxy-6-keto-2,4-heptadienoate (R04089, EC 1.13.11.2). Catalysed by catechol 2,3-dioxygenase: MMB17_03740.
  Formylmethanofuran <=> Formate. Formylmethanofuran + H2O <=> Formate + Methanofuran (R08060, EC 1.2.7.12). Catalysed by formylmethanofuran dehydrogenase subunit A: MMB17_20050; formylmethanofuran dehydrogenase subunit B: MMB17_20045; formylmethanofuran dehydrogenase subunit C: MMB17_20060.
  Formate <=> CO2. Formate + NAD+ <=> H+ + CO2 + NADH (R00519, EC 1.17.1.9). Catalysed by formate dehydrogenase major subunit: fdnG (MMB17_09005), fdhF (MMB17_17850); formate dehydrogenase iron-sulfur subunit: fdxH (MMB17_09010), MMB17_17845; formate dehydrogenase subunit delta: MMB17_17855; formate dehydrogenase subunit gamma: MMB17_09015, MMB17_17840.
  Formyl-CoA <=> Oxalyl-CoA. Oxalyl-CoA <=> Formyl-CoA + CO2 (R01908, EC 4.1.1.8). Catalysed by oxalyl-CoA decarboxylase: oxc (MMB17_10745).
  Formyl-CoA + Oxalate <=> Oxalyl-CoA + Formate. Formyl-CoA + Oxalate <=> Formate + Oxalyl-CoA (R07290, EC 2.8.3.16). Catalysed by formyl-CoA transferase: frc (MMB17_08810), frc (MMB17_10765).
  5,10-Methenyltetrahydromethanopterin <=> 5,10-Methylenetetrahydromethanopterin. 5,10-Methylenetetrahydromethanopterin + NADP+ <=> 5,10-Methenyltetrahydromethanopterin + NADPH (R08059, EC 1.5.1.-). Catalysed by methylenetetrahydrofolate/methylenetetrahydromethanopterin dehydrogenase (NADP+): MMB17_01125; methylene-tetrahydromethanopterin dehydrogenase: MMB17_20035.
  4-Guanidinobutanamide <=> 4-Guanidinobutanoate. 4-Guanidinobutanamide + H2O <=> 4-Guanidinobutanoate + Ammonia (R03180, EC 3.5.1.4). Catalysed by amidase: MMB17_02200, MMB17_17485.
  4-Guanidinobutanoate <=> 4-Aminobutanoate. L-Arginine + 4-Aminobutanoate <=> L-Ornithine + 4-Guanidinobutanoate (R01989, EC 2.1.4.1). Catalysed by glycine amidinotransferase: MMB17_13625.
  D-Arginine <=> 5-Guanidino-2-oxopentanoate. D-Arginine + 2-Oxo acid <=> 5-Guanidino-2-oxopentanoate + D-Amino acid (R02924, EC 2.6.1.21). Catalysed by D-alanine transaminase: MMB17_01045.
  Indole <=> L-Tryptophan. L-Serine + Indole <=> L-Tryptophan + H2O (R00674, EC 4.2.1.20). Catalysed by tryptophan synthase alpha chain: trpA; tryptophan synthase beta chain: trpB.
  Pyridoxal phosphate <=> Pyridoxamine phosphate. Pyridoxamine phosphate + H2O + Oxygen <=> Pyridoxal phosphate + Ammonia + Hydrogen peroxide (R00277, EC 1.4.3.5). Catalysed by pyridoxamine 5'-phosphate oxidase: MMB17_07190, pdxH.
  Pyridoxamine phosphate <=> Pyridoxamine. ATP + Pyridoxamine <=> ADP + Pyridoxamine phosphate (R02493, EC 2.7.1.35). Catalysed by pyridoxine kinase: pdxY.
  D-Gluconic acid <=> D-Glucono-1,5-lactone. D-Glucono-1,5-lactone + H2O <=> D-Gluconic acid (R01519, EC 3.1.1.17). Catalysed by gluconolactonase: MMB17_01895.
  D-Gluconic acid <=> 6-Phospho-D-gluconate. ATP + D-Gluconic acid <=> ADP + 6-Phospho-D-gluconate (R01737, EC 2.7.1.12). Catalysed by gluconokinase: MMB17_24500.
  O-Phospho-L-serine <=> L-Cysteine. O-Phospho-L-serine + Hydrogen sulfide <=> L-Cysteine + Orthophosphate (R07274, EC 2.5.1.47). Catalysed by cysteine synthase: cysK, MMB17_04445.
  Thymine <=> Thymidine. Thymidine + Orthophosphate <=> Thymine + 2-Deoxy-D-ribose 1-phosphate (R01570, EC 2.4.2.4). Catalysed by thymidine phosphorylase: deoA (MMB17_16925).
  dTTP <=> dTMP. dTTP + H2O <=> dTMP + Diphosphate (R11323, EC 3.6.1.9, 3.6.1.-). Catalysed by nucleoside triphosphate diphosphatase: mazG; nucleoside triphosphate pyrophosphatase: MMB17_04130, MMB17_23995.
  Thymidine <=> dTMP. dTMP + H2O <=> Thymidine + Orthophosphate (R01569, EC 3.1.3.5, 3.1.3.89). Catalysed by 5'-nucleotidase: MMB17_24020; 5'/3'-nucleotidase: surE; 5'-nucleotidase: MMB17_16735.
  7,8-Diaminononanoate <=> 8-Amino-7-(carboxyamino)nonanoate. 7,8-Diaminononanoate + CO2 <=> 8-Amino-7-(carboxyamino)nonanoate (R12933, EC 6.3.3.3). Catalysed by dethiobiotin synthetase: MMB17_05050, bioD.
  3-Hydroxypimeloyl-CoA <=> 3-Oxopimeloyl-CoA. 3-Hydroxypimeloyl-CoA + NAD+ <=> 3-Oxopimeloyl-CoA + NADH + H+ (R05305, EC 1.1.1.35). Catalysed by 3-hydroxyacyl-CoA dehydrogenase / enoyl-CoA hydratase / 3-hydroxybutyryl-CoA epimerase: MMB17_11660.
  Biotin <=> Biotinyl-5'-AMP. ATP + Biotin <=> Diphosphate + Biotinyl-5'-AMP (R01074, EC 6.3.4.15). Catalysed by BirA family transcriptional regulator, biotin operon repressor / biotin---[acetyl-CoA-carboxylase] ligase: MMB17_13165.
  Biotinyl-5'-AMP <=> Holo-[carboxylase]. Biotinyl-5'-AMP + Apo-[carboxylase] <=> AMP + Holo-[carboxylase] (R05145, EC 6.3.4.15). Catalysed by BirA family transcriptional regulator, biotin operon repressor / biotin---[acetyl-CoA-carboxylase] ligase: MMB17_13165.
  (S)-Allantoin <=> (R)(-)-Allantoin (R03925, EC 5.1.99.3). Catalysed by allantoin racemase: MMB17_16920.
  Allantoate <=> (S)-Ureidoglycine. Allantoate + H2O <=> (S)-Ureidoglycine + Ammonia + CO2 (R02423, EC 3.5.3.9). Catalysed by allantoate deiminase: MMB17_23015.
  (S)-Ureidoglycolate <=> Urea. (S)-Ureidoglycolate <=> Glyoxylate + Urea (R00776, EC 4.3.2.3). Catalysed by ureidoglycolate lyase: MMB17_03725.
  Urea <=> Urea-1-carboxylate. ATP + Urea + HCO3- <=> ADP + Orthophosphate + Urea-1-carboxylate (R00774, EC 6.3.4.6). Catalysed by urea/guanidine carboxylase: uca (MMB17_17440).
  Urea-1-carboxylate <=> CO2. Urea-1-carboxylate + H2O <=> 2 CO2 + 2 Ammonia (R00005, EC 3.5.1.54). Catalysed by allophanate hydrolase: atzF (MMB17_11525).
  Urea <=> HCO3-. Urea + 2 H2O <=> HCO3- + 2 Ammonia (R13420, EC 3.5.1.5). Catalysed by urease subunit alpha: ureC (MMB17_22285); urease subunit gamma/beta: MMB17_22290.
  HCO3- <=> CO2. HCO3- + H+ <=> CO2 + H2O (R10092, EC 4.2.1.1). Catalysed by carbonic anhydrase: MMB17_10095, MMB17_18250, MMB17_23335, MMB17_24630; carbonic anhydrase: MMB17_14710.
  alpha-Maltose 1-phosphate <=> Amylose. alpha-Maltose 1-phosphate + Amylose(n) <=> Orthophosphate + Amylose(n+2) (R09994, EC 2.4.99.16). Catalysed by starch synthase (maltosyl-transferring): MMB17_07745.
  Starch <=> Dextrin. Starch <=> Dextrin + Maltose (R02112, EC 3.2.1.1). Catalysed by maltose alpha-D-glucosyltransferase / alpha-amylase: treS (MMB17_07750), MMB17_09085.
  Maltodextrin <=> Maltose. Maltodextrin + H2O <=> Maltose (R11262, EC 3.2.1.1). Catalysed by maltose alpha-D-glucosyltransferase / alpha-amylase: treS, MMB17_09085.
  Maltose <=> D-Glucose. Maltose + H2O <=> 2 D-Glucose (R00028, EC 3.2.1.20). Catalysed by alpha-glucosidase: MMB17_15845.
  Maltose <=> alpha,alpha-Trehalose (R01557, EC 5.4.99.16). Catalysed by maltose alpha-D-glucosyltransferase / alpha-amylase: treS, MMB17_09085.
  Maltose <=> D-Glucose. Amylose + n D-Glucose <=> n Maltose (R05196, EC 2.4.1.25). Catalysed by 4-alpha-glucanotransferase: MMB17_07740.
  S-Adenosyl-L-homocysteine <=> S-Inosyl-L-homocysteine. S-Adenosyl-L-homocysteine + H2O <=> S-Inosyl-L-homocysteine + Ammonia (R00193, EC 3.5.4.28). Catalysed by 5-methylthioadenosine/S-adenosylhomocysteine deaminase: MMB17_11715, MMB17_15030.
  4a-Hydroxytetrahydrobiopterin <=> Dihydrobiopterin. 4a-Hydroxytetrahydrobiopterin <=> Dihydrobiopterin + H2O (R04734, EC 4.2.1.96). Catalysed by 4a-hydroxytetrahydrobiopterin dehydratase: MMB17_20155.
  Tetrahydrobiopterin <=> 7,8-Dihydrobiopterin. Tetrahydrobiopterin + NADP+ <=> 7,8-Dihydrobiopterin + NADPH + H+ (R11765, EC 1.5.1.3). Catalysed by dihydrofolate reductase: MMB17_23455.
  Naringenin <=> Naringenin 7-O-beta-D-glucoside. Naringenin 7-O-beta-D-glucoside + H2O <=> Naringenin + beta-D-Glucose (R13081, EC 3.2.1.21). Catalysed by beta-glucosidase: MMB17_02425.
  1-Hydroxy-1,2-dihydrolycopene <=> 3,4-Dihydroanhydrorhodovibrin. 1-Hydroxy-1,2-dihydrolycopene + S-Adenosyl-L-methionine <=> 3,4-Dihydroanhydrorhodovibrin + S-Adenosyl-L-homocysteine (R07527, EC 2.1.1.210). Catalysed by demethylspheroidene O-methyltransferase: MMB17_23895.
  3,4-Dihydroanhydrorhodovibrin <=> 3',4'-Dihydrorhodovibrin. 3,4-Dihydroanhydrorhodovibrin + H2O <=> 3',4'-Dihydrorhodovibrin (R07528, EC 4.2.1.131). Catalysed by carotenoid 1,2-hydratase: MMB17_23910.
  3',4'-Dihydrorhodovibrin <=> 3,4,3',4'-Tetrahydrospirilloxanthin. 3',4'-Dihydrorhodovibrin + S-Adenosyl-L-methionine <=> 3,4,3',4'-Tetrahydrospirilloxanthin + S-Adenosyl-L-homocysteine (R07529, EC 2.1.1.210). Catalysed by demethylspheroidene O-methyltransferase: MMB17_23895.
  (S)-4-Hydroxymandelonitrile <=> Dhurrin. Dhurrin + H2O <=> (S)-4-Hydroxymandelonitrile + beta-D-Glucose (R10035, EC 3.2.1.21). Catalysed by beta-glucosidase: MMB17_02425.
  Reduced FMN <=> FMN. Reduced FMN + NADP+ <=> FMN + NADPH + H+ (R05706, EC 1.5.1.38). Catalysed by FMN reductase: msuE.
  Reduced FMN <=> Dimethylbenzimidazole. Reduced FMN + Oxygen <=> Dimethylbenzimidazole + D-Erythrose 4-phosphate + H2O (R09083, EC 1.13.11.79). Catalysed by 5,6-dimethylbenzimidazole synthase: bluB (MMB17_03430).
  5,6,7,8-Tetrahydromethanopterin + Formaldehyde <=> 5,10-Methylenetetrahydromethanopterin. 5,6,7,8-Tetrahydromethanopterin + Formaldehyde <=> 5,10-Methylenetetrahydromethanopterin + H2O (R08058, EC 4.2.1.147). Catalysed by 5,6,7,8-tetrahydromethanopterin hydro-lyase: fae (MMB17_11245), fae (MMB17_20010), MMB17_24565.
  Methylamine <=> N-Methyl-L-glutamate. Methylamine + L-Glutamate <=> Ammonia + N-Methyl-L-glutamate (R01586, EC 2.1.1.21). Catalysed by methylamine---glutamate N-methyltransferase subunit A: MMB17_10280; methylamine---glutamate N-methyltransferase subunit B: MMB17_10275; methylamine---glutamate N-methyltransferase subunit C: MMB17_10270.
  N-Methyl-L-glutamate <=> Formaldehyde. N-Methyl-L-glutamate + Acceptor + H2O <=> L-Glutamate + Formaldehyde + Reduced acceptor (R00609, EC 1.5.99.5). Catalysed by methylglutamate dehydrogenase subunit A: MMB17_02370; methylglutamate dehydrogenase subunit B: MMB17_02365; methylglutamate dehydrogenase subunit C: MMB17_02360; methylglutamate dehydrogenase subunit D: MMB17_02355.
  Trimethylamine N-oxide <=> Dimethylamine. Trimethylamine N-oxide <=> Dimethylamine + Formaldehyde (R02512, EC 4.1.2.32). Catalysed by trimethylamine-oxide aldolase: MMB17_17385.
  Trimethylamine <=> Trimethylamine N-oxide. Trimethylamine + NADPH + H+ + Oxygen <=> Trimethylamine N-oxide + NADP+ + H2O (R05623, EC 1.14.13.148). Catalysed by trimethylamine monooxygenase: MMB17_17390.
  Acetone <=> Methyl acetate. Acetone + NADPH + H+ + Oxygen <=> Methyl acetate + NADP+ + H2O (R10704, EC 1.14.13.226). Catalysed by acetone monooxygenase (methyl acetate-forming): MMB17_17605.
  Methyl acetate <=> Acetate. Methyl acetate + H2O <=> Acetate + Methanol (R10705, EC 3.1.1.114). Catalysed by methyl acetate hydrolase: MMB17_17600.
  Molybdoenzyme molybdenum cofactor <=> Guanylyl molybdenum cofactor. Molybdoenzyme molybdenum cofactor + GTP <=> Guanylyl molybdenum cofactor + Diphosphate (R11581, EC 2.7.7.77). Catalysed by molybdenum cofactor guanylyltransferase: MMB17_17005.
  5-Oxoproline <=> L-Glutamate. ATP + 5-Oxoproline + 2 H2O <=> ADP + Orthophosphate + L-Glutamate (R00251, EC 3.5.2.9). Catalysed by 5-oxoprolinase (ATP-hydrolysing) subunit A: MMB17_15190.
  Propanoate <=> Propanoyl-CoA. ATP + Propanoate + CoA <=> AMP + Diphosphate + Propanoyl-CoA (R00925, EC 6.2.1.1, 6.2.1.17). Catalysed by acetyl-CoA synthetase: acs, MMB17_13455; propionyl-CoA synthetase: MMB17_02900.
  Propanoate <=> Propanoyl-CoA. Acetyl-CoA + Propanoate <=> Acetate + Propanoyl-CoA (R00928, EC 2.8.3.1). Catalysed by propionate CoA-transferase: MMB17_23255.
  Propanoate <=> Propanoyl phosphate. ATP + Propanoate <=> ADP + Propanoyl phosphate (R01353, EC 2.7.2.1). Catalysed by acetate kinase: MMB17_14300.
  myo-Inositol 4-phosphate <=> myo-Inositol. myo-Inositol 4-phosphate + H2O <=> myo-Inositol + Orthophosphate (R01186, EC 3.1.3.25). Catalysed by myo-inositol-1(or 4)-monophosphatase: MMB17_00475, MMB17_12405.
  Putrescine <=> N-Acetylputrescine. Acetyl-CoA + Putrescine <=> CoA + N-Acetylputrescine (R01154, EC 2.3.1.57). Catalysed by diamine N-acetyltransferase: speG (MMB17_08005).
  Creatinine <=> Creatine. Creatinine + H2O <=> Creatine (R01884, EC 3.5.2.10). Catalysed by creatinine amidohydrolase: MMB17_05010, MMB17_17470, MMB17_23035.
  Creatinine <=> N-Methylhydantoin. Creatinine + H2O <=> N-Methylhydantoin + Ammonia (R02922, EC 3.5.4.21). Catalysed by cytosine/creatinine deaminase: MMB17_02180, MMB17_20675.
  N-Methylhydantoin <=> N-Carbamoylsarcosine. ATP + N-Methylhydantoin + 2 H2O <=> ADP + Orthophosphate + N-Carbamoylsarcosine (R03187, EC 3.5.2.14). Catalysed by N-methylhydantoinase A: MMB17_16645, MMB17_16685, MMB17_21680; N-methylhydantoinase B: MMB17_16650, MMB17_16690, MMB17_21675.
  L-Glutamate 5-semialdehyde <=> L-Glutamate. L-Glutamate 5-semialdehyde + NAD+ + H2O <=> L-Glutamate + NADH + H+ (R00245, EC 1.2.1.88). Catalysed by RHH-type transcriptional regulator, proline utilization regulon repressor / proline dehydrogenase / delta 1-pyrroline-5-carboxylate dehydrogenase: putA.
  3'-Phosphoadenylyl sulfate <=> Adenylyl sulfate. 3'-Phosphoadenylyl sulfate + H2O <=> Adenylyl sulfate + Orthophosphate (R00508, EC 3.1.3.7). Catalysed by 3'(2'), 5'-bisphosphate nucleotidase: MMB17_12025.
  sn-Glycerol 3-phosphate <=> Glycerone phosphate. sn-Glycerol 3-phosphate + NAD+ <=> Glycerone phosphate + NADH + H+ (R00842, EC 1.1.1.94). Catalysed by glycerol-3-phosphate dehydrogenase (NAD(P)+): MMB17_01465.
  sn-Glycerol 3-phosphate <=> Glycerone phosphate. sn-Glycerol 3-phosphate + NADP+ <=> Glycerone phosphate + NADPH + H+ (R00844, EC 1.1.1.94). Catalysed by glycerol-3-phosphate dehydrogenase (NAD(P)+): MMB17_01465.
  sn-Glycerol 3-phosphate <=> Glycerol. ATP + Glycerol <=> ADP + sn-Glycerol 3-phosphate (R00847, EC 2.7.1.30). Catalysed by glycerol kinase: glpK (MMB17_22030).
  sn-Glycerol 3-phosphate <=> Glycerone phosphate. sn-Glycerol 3-phosphate + FAD <=> Glycerone phosphate + FADH2 (R00848, EC 1.1.5.3). Catalysed by glycerol-3-phosphate dehydrogenase: glpD (MMB17_22035).
  sn-Glycerol 3-phosphate <=> 1-Acyl-sn-glycerol 3-phosphate. Acyl phosphate + sn-Glycerol 3-phosphate <=> 1-Acyl-sn-glycerol 3-phosphate + Orthophosphate (R12241, EC 2.3.1.275). Catalysed by acyl phosphate:glycerol-3-phosphate acyltransferase: plsY (MMB17_03480).
  1,2-Diacyl-sn-glycerol <=> Phosphatidate. ATP + 1,2-Diacyl-sn-glycerol <=> ADP + Phosphatidate (R02240, EC 2.7.1.107). Catalysed by diacylglycerol kinase (ATP): MMB17_01340.
  Ethanolamine <=> Acetaldehyde. Ethanolamine <=> Acetaldehyde + Ammonia (R00749, EC 4.3.1.7). Catalysed by ethanolamine ammonia-lyase large subunit: MMB17_02860; ethanolamine ammonia-lyase small subunit: eutC (MMB17_02865).
  CDP-diacylglycerol <=> Phosphatidylglycerophosphate. CDP-diacylglycerol + sn-Glycerol 3-phosphate <=> CMP + Phosphatidylglycerophosphate (R01801, EC 2.7.8.5). Catalysed by CDP-diacylglycerol---glycerol-3-phosphate 3-phosphatidyltransferase: pgsA (MMB17_01415).
  Cardiolipin <=> Phosphatidylglycerol. 2 Phosphatidylglycerol <=> Cardiolipin + Glycerol (R07390, EC 2.7.8.-). Catalysed by cardiolipin synthase A/B: cls (MMB17_13440).
  D-Glucose 6-phosphate <=> D-Glucose. ATP + D-Glucose <=> ADP + D-Glucose 6-phosphate (R00299, EC 2.7.1.2). Catalysed by glucokinase: MMB17_14180, MMB17_17675.
  D-Glucose 6-phosphate <=> D-Fructose 6-phosphate (R00771, EC 5.3.1.9). Catalysed by transaldolase / glucose-6-phosphate isomerase: MMB17_15445.
  D-Glucose 6-phosphate <=> 1D-myo-Inositol 3-phosphate (R07324, EC 5.5.1.4). Catalysed by myo-inositol-1-phosphate synthase: MMB17_00035, MMB17_14750.
  D-Ornithine <=> 5-Amino-2-oxopentanoic acid. D-Ornithine + 2-Oxo acid <=> 5-Amino-2-oxopentanoic acid + D-Amino acid (R02459, EC 2.6.1.21). Catalysed by D-alanine transaminase: MMB17_01045.
  Glutathione <=> Cys-Gly. Glutathione + H2O <=> Cys-Gly + L-Glutamate (R00494, EC 3.4.19.13). Catalysed by gamma-glutamyltranspeptidase / glutathione hydrolase: ggt (MMB17_22350).
  Cys-Gly <=> Glycine + L-Cysteine. Cys-Gly + H2O <=> L-Cysteine + Glycine (R00899, EC 3.4.11.1, 3.4.11.2). Catalysed by leucyl aminopeptidase: MMB17_02735, MMB17_06760; aminopeptidase N: pepN (MMB17_10920).
